One subsystem of AGORA2 Helicobacter pylori Hp P 26, a genome-scale metabolic model of Helicobacter pylori Hp P 26, version 2.01: 5 reactions and 9 genes.
Reactions are grouped by the subsystem they have in other AGORA2 strains.

reaction | equation | compartment | EC | gene rule | PMID
S-Alkyl-L-cysteine S-oxide alkyl-sulfenate-lyase | S-Alkyl-L-cysteine S-oxide <=> 2-aminoacrylic acid + Alkyl sulfenate | cytoplasm | - | WP_001242853.1 | -
thiol-containing-reductant:hydroperoxide oxidoreductase | 2 Aryl thiol + Hydroperoxide <=> Water + alcohol + Oxidized thiol-containing reductant (R-S-S-R) | cytoplasm | - | WP_000412979.1 | -
2-mercaptoethanesulfonate,acetoacetate:NADP+ oxidoreductase | Acetoacetate + Coenzyme M + Nicotinamide adenine dinucleotide phosphate <=> Carbon dioxide + Nicotinamide adenine dinucleotide phosphate - reduced + 2-(2-Oxopropylthio)ethanesulfonate | cytoplasm | - | WP_000564380.1 | -
Thioredoxin reductase (EC 1.8.1.9) | proton + Nicotinamide adenine dinucleotide phosphate - reduced + Oxidized thioredoxin <=> Nicotinamide adenine dinucleotide phosphate + Reduced thioredoxin | cytoplasm | 1.8.1.9 | AYS55_RS06955 | -
Thiosulfate thiol sulfurtransferase | 2 Reduced glutathione + thiosulfate(2-) <=> Oxidized glutathione + Hydrogen sulfide + Sulfite | cytoplasm | - | AYS55_RS03255 or AYS55_RS01475 or WP_001147558.1 or WP_001251173.1 or AYS55_RS01480 | -

Subsystem: Sulfur metabolism